# Cardiolipin Biosynthesis CL(i-13:0/i-22:0/i-14:0/i-17:0) (SMP0060334, PW061284)

Organism: Homo sapiens
Category: Disease

## Description
Cardiolipin (CL) is an important component of the inner mitochondrial membrane where it constitutes about 20% of the total lipid composition. It is essential for the optimal function of numerous enzymes that are involved in mitochondrial energy metabolism. (Wikipedia) Cardiolipin biosynthesis occurs mainly in the mitochondria, but there also exists an alternative synthesis route for CDP-diacylglycerol that takes place in the endoplasmic reticulum. This second route may supplement this pathway. All membrane-localized enzymes are coloured dark green in the image. First, dihydroxyacetone phosphate (or glycerone phosphate) from glycolysis is used by the cytosolic enzyme glycerol-3-phosphate dehydrogenase [NAD(+)] to synthesize sn-glycerol 3-phosphate. Second, the mitochondrial outer membrane enzyme glycerol-3-phosphate acyltransferase esterifies an acyl-group to the sn-1 position of sn-glycerol 3-phosphate to form 1-acyl-sn-glycerol 3-phosphate (lysophosphatidic acid or LPA). Third, the enzyme 1-acyl-sn-glycerol-3-phosphate acyltransferase converts LPA into phosphatidic acid (PA or 1,2-diacyl-sn-glycerol 3-phosphate) by esterifying an acyl-group to the sn-2 position of the glycerol backbone. PA is then transferred to the inner mitochondrial membrane to continue cardiolipin synthesis. Fourth, magnesium-dependent phosphatidate cytidylyltransferase catalyzes the conversion of PA into CDP-diacylglycerol. Fifth, CDP-diacylglycerol--glycerol-3-phosphate 3-phosphatidyltransferase synthesizes phosphatidylglycerophosphate (PGP). Sixth, phosphatidylglycerophosphatase and protein-tyrosine phosphatase dephosphorylates PGP to form phosphatidylglycerol (PG). Last, cardiolipin synthase catalyzes the synthesis of cardiolipin by transferring a phosphatidyl group from a second CDP-diacylglycerol to PG. It requires a divalent metal cation cofactor. Newly synthesized cardiolipins undergo remodeling, a process carried out by the enzyme tafazzin. A mutated tafazzin gene disrupts this post-synthetic remodeling and causes Barth syndrome (BTHS), an X-linked human disease (PMID: 16973164). BTHS patients seem to lack acyl specificity and consequently, many potential cardiolipin species can exist (PMID: 16226238).

## Steps
1. NADH + Dihydroxyacetone phosphate + Hydrogen Ion => NAD + Glycerol 3-phosphate; enzyme: Glycerol-3-phosphate dehydrogenase [NAD(+)], cytoplasmic (GPD1)
2. Isotridecanoyl-CoA + Glycerol 3-phosphate => Coenzyme A + LPA(i-13:0/0:0); enzyme: Glycerol-3-phosphate acyltransferase 1, mitochondrial (GPAM)
3. LPA(i-13:0/0:0) + Isodocosanoyl-CoA => Coenzyme A + PA(i-13:0/i-22:0); enzyme: 1-acyl-sn-glycerol-3-phosphate acyltransferase epsilon (AGPAT5)
4. Cytidine triphosphate + PA(i-13:0/i-22:0) => CDP-DG(i-13:0/i-22:0) + Pyrophosphate; enzyme: Phosphatidate cytidylyltransferase 2 (CDS2); EC 2.7.7.41
5. CDP-DG(i-13:0/i-22:0) + Glycerol 3-phosphate => Cytidine monophosphate + PGP(i-13:0/i-22:0); enzyme: CDP-diacylglycerol--glycerol-3-phosphate 3-phosphatidyltransferase, mitochondrial (PGS1); EC 2.7.8.5
6. Water + PGP(i-13:0/i-22:0) => PG(i-13:0/i-22:0) + Phosphate; enzyme: Phosphatidylglycerophosphatase and protein-tyrosine phosphatase 1 (PTPMT1)
7. CDP-DG(i-14:0/i-17:0) + PG(i-13:0/i-22:0) => Cytidine monophosphate + CL(i-13:0/i-22:0/i-14:0/i-17:0); enzyme: Cardiolipin synthase (CRLS1)

## Linked pathways
Glycolysis via Dihydroxyacetone phosphate

## Proteins
Phosphatidate cytidylyltransferase 2 (CDS2, O95674); Cardiolipin synthase (CRLS1, Q9UJA2); CDP-diacylglycerol--glycerol-3-phosphate 3-phosphatidyltransferase, mitochondrial (PGS1, Q32NB8); Glycerol-3-phosphate acyltransferase 1, mitochondrial (GPAM, Q9HCL2); Glycerol-3-phosphate dehydrogenase [NAD(+)], cytoplasmic (GPD1, P21695); Phosphatidylglycerophosphatase and protein-tyrosine phosphatase 1 (PTPMT1, Q8WUK0); 1-acyl-sn-glycerol-3-phosphate acyltransferase epsilon (AGPAT5, Q9NUQ2)

## Metabolites
CDP-DG(i-13:0/i-22:0); CDP-DG(i-14:0/i-17:0); CL(i-13:0/i-22:0/i-14:0/i-17:0); Coenzyme A; Cytidine monophosphate; Cytidine triphosphate; Dihydroxyacetone phosphate; Glycerol 3-phosphate; Hydrogen Ion; Isodocosanoyl-CoA; Isotridecanoyl-CoA; LPA(i-13:0/0:0); NAD; NADH; PA(i-13:0/i-22:0); PG(i-13:0/i-22:0); PGP(i-13:0/i-22:0); Phosphate; Pyrophosphate; Water

## References
PMID 16678169, PMID 21173190, PMID 22409430, PMID 18238778, PMID 16460752, PMID 24549054, PMID 7772607, PMID 14702039, PMID 17974005